486.36 (emmamglass/PATHGENN): Fatty Acid Degradation
Organism: Neisseria lactamica
6 reactions and 6 genes.
The model file names no subsystems; reactions are grouped by the subsystem or pathway that their identifiers have in BiGG, VMH, KEGG or MetaCyc, so a group may be only a fragment of its pathway.
Gene identifiers with a prefix, such as nla:NLA_16930, appear to be sequence matches in KEGG and can belong to other species.

reaction | equation | compartment | EC | gene rule | PMID
primary_alcohol:NAD+ oxidoreductase | 1-Alcohol + NAD ⇌ RCHO + NADH + H+ | cytosol | 1.1.1.1, 1.1.1.71 | nla:NLA_16930 or nmz:NMBNZ0533_1293 or std:SPPN_10495 | -
Butanoyl-CoA:oxygen 2-oxidoreductase | Butyryl-CoA + FAD ⇌ Crotonyl-CoA + FADH2 | cytosol | 1.3.3.6, 1.3.8.1, 1.3.99.- | sphz:E3D81_05400 or fnu:FN1424 | -
Probable Enoyl-Coa Hydratase/Isomerase | H2O + Crotonyl-CoA ⇌ (S)-3-Hydroxybutyryl-CoA | cytosol | 4.2.1.-, 4.2.1.17, 4.2.1.55 | dex:HWD60_13890 | -
Lauroyl-CoA:(acceptor) 2,3-oxidoreductase | (2E)-Dodecenoyl-CoA + FADH2 → Lauroyl-CoA + FAD | cytosol | 1.3.3.6, 1.3.99.-, 1.3.99.13 | sphz:E3D81_05400 | -
Octanoyl-CoA:oxygen 2-oxidoreductase | (2E)-Octenoyl-CoA + FADH2 → Octanoyl-CoA + FAD | cytosol | 1.3.3.6, 1.3.99.-, 1.3.99.13 | sphz:E3D81_05400 | -
Decanoyl-CoA:(acceptor) 2,3-oxidoreductase | (2E)-Decenoyl-CoA + FADH2 → Decanoyl-CoA + FAD | cytosol | 1.3.3.6, 1.3.99.-, 1.3.99.13 | sphz:E3D81_05400 | -

Genes: nla:NLA_16930, nmz:NMBNZ0533_1293, std:SPPN_10495, sphz:E3D81_05400, fnu:FN1424, dex:HWD60_13890